A KEGG organism pathway
Organism: Helicobacter pylori Puno120 (Prokaryotes > Bacteria > Campylobacterota > Helicobacter)
Derived from the reference map by orthology, which does not show that the pathway is active here.

Genes
- HPPN120_00130: isocitrate dehydrogenase [K00031; EC 1.1.1.42]
- HPPN120_02345: catalase-like protein [K03781; EC 1.11.1.6]
- HPPN120_04325: catalase [K03781; EC 1.11.1.6]
- HPPN120_05150: superoxide dismutase [K04564; EC 1.15.1.1]

Name of this pathway: Peroxisome - Helicobacter pylori Puno120
KEGG pathway hep04146
Class: Cellular Processes > Transport and catabolism
